Pathway: Carbon fixation pathways in prokaryotes - Dyella sp. M7H15-1
KEGG pathway dye00720
Organism: Dyella sp. M7H15-1 (Prokaryotes > Bacteria > other Gammaproteobacteria > Dyella)
Genes are placed on KEGG's reference pathway by orthology. The organism may not use every step.
Class: Metabolism > Energy metabolism

Carbon fixation is an important pathway for autotrophs living in various environments. Plants and cyanobacteria fix CO2 as organic compounds using solar energy mainly by the reductive pentose phosphate cycle (also called Calvin cycle, Calvin-Benson cycle, or Calvin-Benson-Bassham cycle). There are, at least, five additional carbon fixation pathways known to exist in autotrophic bacteria and archaea, which differ in reducing compounds, energy source, and oxygen sensitivity of enzymes. (i) The reductive citric acid cycle (Arnon-Buchanan cycle) is found in microaerophiles and anaerobes, such as green sulfur bacteria. In one complete turn of this cycle, four molecules of CO2 are fixed by the enzymes that are sensitive to oxygen, resulting in the production of one molecule of oxaloacetate, which is itself an intermediate of the cycle. (ii) The reductive acetyl-CoA pathway (Wood-Ljungdahl pathway) is found in strictly anaerobic bacteria and archaea (Proteobacteria, Planctomycetes, Spirochaetes, and Euryarchaeota), some of which are methane-forming. A bifunctional enzyme, carbon monoxide dehydrogenase/acetyl-CoA synthase, catalyzes the reactions from CO2 to CO and from CO2 to a methyl group, and then to generate acetyl-CoA. (iii) The 3-hydroxypropionate bicycle is found in some green non-sulphur bacteria of the family Chloroflexaceae. In one complete turn of this bicycle, three molecules of bicarbonate are converted into one molecule of pyruvate. In addition, this bicycle provides the secondary benefit of useful intermediates for biosynthesis: acetyl-CoA, glyoxylate, and succinyl-CoA. (iv) The hydroxypropionate-hydroxybutyrate cycle is found in aerobic Crenarchaeota, Acidianus, Metallosphaera, and Sulfolobales. Some of the intermediates and the carboxylation reactions are the same as in the 3-hydroxypropionate bicycle. One complete turn of this cycle generates two molecules of acetyl-CoA, one of which is reutilized in the the cycle and the other is removed for cell material biosynthesis. (v) The dicarboxylate-hydroxybutyrate cycle was named after its intermediates: succinate (a kind of dicarboxylate) and hydroxybutyrate. This cycle has been found only in Ignicoccus hospitals, a strictly anaerobic hyperthermophilic archaea. Recent genome study suggests that this cycle may exist in Desulfurococcales (to which Ignicoccus belongs) and Thermoproteales (a taxon close to the origin of archaea). The first half of the cycle, from acetyl-CoA to succinate-CoA, corresponds to the reductive citric acid cycle and the latter half of the cycle, from succinate-CoA to two molecules of acetyl-CoA, corresponds to the hydroxypropionate-hydroxybutyrate cycle.

Reductive citrate cycle (Arnon-Buchanan cycle) (module M00173, partly present)
Step 1: Acetyl-CoA => Pyruvate. Reaction R01196 or R10866. No gene is listed for this step.
Step 2: Pyruvate => Phosphoenolpyruvate. ATP + Pyruvate + H2O <=> AMP + Phosphoenolpyruvate + Orthophosphate (R00199, EC 2.7.9.2). Catalysed by pyruvate, water dikinase: EO087_06615.
Step 3: Phosphoenolpyruvate => Oxaloacetate. Orthophosphate + Oxaloacetate <=> H2O + Phosphoenolpyruvate + CO2 (R00345, EC 4.1.1.31). Catalysed by phosphoenolpyruvate carboxylase: EO087_13730.
Step 4: Oxaloacetate => (S)-Malate. (S)-Malate + NAD+ <=> Oxaloacetate + NADH + H+ (R00342, EC 1.1.1.37). Catalysed by malate dehydrogenase: EO087_04975.
Step 5: (S)-Malate <=> Fumarate. (S)-Malate <=> Fumarate + H2O (R01082, EC 4.2.1.2). Catalysed by fumarate hydratase, class I: EO087_15580; fumarate hydratase, class II: EO087_06785.
Step 6: Fumarate <=> Succinate. Quinone + Succinate <=> Hydroquinone + Fumarate (R02164, EC 1.3.5.1). Catalysed by succinate dehydrogenase flavoprotein subunit: EO087_07890; succinate dehydrogenase iron-sulfur subunit: EO087_07885; succinate dehydrogenase cytochrome b subunit: sdhC (EO087_07900); succinate dehydrogenase membrane anchor subunit: sdhD (EO087_07895).
Step 7: Succinate => Succinyl-CoA. ATP + Succinate + CoA <=> ADP + Orthophosphate + Succinyl-CoA (R00405, EC 6.2.1.5). Catalysed by succinyl-CoA synthetase alpha subunit: sucD (EO087_10160); succinyl-CoA synthetase beta subunit: EO087_10165.
Step 8: Succinyl-CoA => 2-Oxoglutarate. Reaction R01197. No gene is listed for this step.
Step 9: 2-Oxoglutarate => Isocitrate. Isocitrate + NADP+ <=> 2-Oxoglutarate + CO2 + NADPH + H+ (R00267, EC 1.1.1.42). Catalysed by isocitrate dehydrogenase: EO087_11120.
Step 10: Isocitrate => cis-Aconitate. Isocitrate <=> cis-Aconitate + H2O (R01900, EC 4.2.1.3). Catalysed by aconitate hydratase 2 / 2-methylisocitrate dehydratase: EO087_06025; aconitate hydratase A / 2-methylisocitrate dehydratase: acnA (EO087_06030).
Step 11: cis-Aconitate => Citrate. Citrate <=> cis-Aconitate + H2O (R01325, EC 4.2.1.3). Catalysed by aconitate hydratase 2 / 2-methylisocitrate dehydratase: EO087_06025; aconitate hydratase A / 2-methylisocitrate dehydratase: acnA.
Step 12: Citrate => (3S)-Citryl-CoA. Reaction R01322. No gene is listed for this step.
Step 13: (3S)-Citryl-CoA => Oxaloacetate + Acetyl-CoA. Reaction R00354. No gene is listed for this step.

Further reactions
  Acetyl-CoA => Malonyl-CoA. ATP + Acetyl-CoA + HCO3- <=> ADP + Orthophosphate + Malonyl-CoA (R00742, EC 6.4.1.2). Catalysed by acetyl-CoA carboxylase, biotin carboxylase subunit: accC (EO087_09410); acetyl-CoA carboxylase carboxyl transferase subunit alpha: EO087_05655; acetyl-CoA carboxylase carboxyl transferase subunit beta: EO087_05230; acetyl-CoA carboxylase biotin carboxyl carrier protein: EO087_09400.
  Acetoacetyl-CoA => Acetyl-CoA. 2 Acetyl-CoA <=> CoA + Acetoacetyl-CoA (R00238, EC 2.3.1.9). Catalysed by acetyl-CoA C-acetyltransferase: EO087_12130, EO087_15920.
  10-Formyltetrahydrofolate => 5,10-Methenyltetrahydrofolate. 5,10-Methenyltetrahydrofolate + H2O <=> 10-Formyltetrahydrofolate + H+ (R01655, EC 3.5.4.9). Catalysed by methylenetetrahydrofolate dehydrogenase (NADP+) / methenyltetrahydrofolate cyclohydrolase: folD (EO087_00955).
  5,10-Methenyltetrahydrofolate => 5,10-Methylenetetrahydrofolate. 5,10-Methylenetetrahydrofolate + NADP+ <=> 5,10-Methenyltetrahydrofolate + NADPH (R01220, EC 1.5.1.5). Catalysed by methylenetetrahydrofolate dehydrogenase (NADP+) / methenyltetrahydrofolate cyclohydrolase: folD.
  5,10-Methylenetetrahydrofolate => 5-Methyltetrahydrofolate. 5-Methyltetrahydrofolate + NAD+ <=> 5,10-Methylenetetrahydrofolate + NADH + H+ (R07168, EC 1.5.1.54). Catalysed by methylenetetrahydrofolate reductase (NADH): metF (EO087_14190).
  Acetate => Acetyl-CoA. ATP + Acetate + CoA <=> AMP + Diphosphate + Acetyl-CoA (R00235, EC 6.2.1.1). Catalysed by acetyl-CoA synthetase: acs (EO087_11705).
